AGORA2 Helicobacter pylori Hp H 45: Lipopolysaccharide biosynthesis
Organism: Helicobacter pylori Hp H 45
31 reactions and 21 genes.
Reactions are grouped by the subsystem they have in other AGORA2 strains.

- D-Arabinose 5-phosphate + H2O + Phosphoenolpyruvate <-> 3-Deoxy-D-manno-octulosonate 8-phosphate + phosphate in the cytoplasm. 3-deoxy-D-manno-octulosonic-acid 8-phosphate synthease, reversible (EC 2.5.1.55), encoded by AYS09_RS07420. MetaNetX MNXR3176.
- H2O + 3-Deoxy-D-manno-octulosonate 8-phosphate -> 3-Deoxy-D-manno-2-octulosonate + phosphate in the cytoplasm. 3-deoxy-manno-octulosonate-8-phosphatase (EC 3.1.3.45), encoded by WP_000593745.1 or AYS09_RS07305. MetaNetX MNXR3175.
- CTP + 3-Deoxy-D-manno-2-octulosonate -> CMP-3-deoxy-D-manno-octulosonate + Diphosphate in the cytoplasm. 3-deoxy-manno-octulosonate cytidylyltransferase (EC 2.7.7.38), encoded by AYS09_RS00615 or WP_000656890.1 or AYS09_RS00545. MetaNetX MNXR69298.
- CMP-3-deoxy-D-manno-octulosonate + KDO-lipid IV(A) <-> CMP + H+ + KDO(2)-lipid IV(A) in the cytoplasm. 3-deoxy-D-manno-octulosonic acid transferase (EC 2.4.99.13), no gene assigned. MetaNetX MNXR3620.
- Dodecanoyl-ACP (n-C12:0ACP) + KDO(2)-lipid IV(A) -> acyl carrier protein + KDO(2)-lipid IV(A) with laurate in the cytoplasm. Endotoxin Synthesis (lauroyl transferase) (EC 2.3.1.-), encoded by AYS09_RS00865. MetaNetX MNXR37169.
- KDO(2)-lipid IV(A) with laurate + Myristoyl-ACP (n-C14:0ACP) -> acyl carrier protein + KDO(2)-lipid (A) in the cytoplasm. Endotoxin Synthesis (myristoyl transferase) (EC 2.3.1.-), no gene assigned. MetaNetX MNXR26675.
- ADP-L-glycero-D-manno-heptose + KDO(2)-lipid (A) -> ADP + H+ + heptosyl-kdo2-lipidA in the cytoplasm. heptosyltransferase I (LPS core synthesis) (EC 2.4.1.-), encoded by WP_000684648.1 or AYS09_RS00860. MetaNetX MNXR2941.
- ADP-L-glycero-D-manno-heptose + heptosyl-kdo2-lipidA -> ADP + H+ + heptosyl-heptosyl-kdo2-lipidA in the cytoplasm. heptosyltransferase II (LPS core synthesis) (EC 2.4.1.-), encoded by AYS09_RS05235 or AYS09_RS05755 or AYS09_RS05725. MetaNetX MNXR2942.
- ATP + heptosyl-heptosyl-kdo2-lipidA -> ADP + H+ + phospho-heptosyl-heptosyl-kdo2-lipidA in the cytoplasm. LPS heptose kinase I (LPS core synthesis) (EC 2.7.1.166), no gene assigned. MetaNetX MNXR69227.
- ADP-L-glycero-D-manno-heptose + phospho-heptosyl-heptosyl-kdo2-lipidA -> ADP + H+ + heptosyl-phospho-heptosyl-heptosyl-kdo2-lipidA in the cytoplasm. heptosyltransferase III (LPS core synthesis) (EC 2.4.1.-), no gene assigned. MetaNetX MNXR83108.
- ATP + heptosyl-phospho-heptosyl-heptosyl-kdo2-lipidA -> ADP + H+ + phospho-heptosyl-phospho-heptosyl-heptosyl-kdo2-lipidA in the cytoplasm. LPS heptose kinase II (LPS core synthesis) (EC 2.7.1.167), no gene assigned. MetaNetX MNXR69228.
- CMP-3-deoxy-D-manno-octulosonate + phospho-heptosyl-phospho-heptosyl-heptosyl-kdo2-lipidA -> CMP + H+ + kdo-phospho-heptosyl-phospho-heptosyl-heptosyl-kdo2-lipidA in the cytoplasm. 3-deoxy-D-manno-octulosonic acid transferase III (LPS core biosynthesis) (EC 2.4.99.12), no gene assigned. MetaNetX MNXR69478.
- dTDP-L-rhamnose + kdo-phospho-heptosyl-phospho-heptosyl-heptosyl-kdo2-lipidA -> dTDP + H+ + inner core oligosaccharide lipid A (E coli) in the cytoplasm. rhamnosyltransferase I (LPS core biosynthesis) (EC 2.4.1.-), no gene assigned. MetaNetX MNXR94267.
- inner core oligosaccharide lipid A (E coli) + UDPglucose -> glucosyl-inner core oligosaccharide lipid A + H+ + UDP in the cytoplasm. glucosyltransferase I (LPS core synthesis) (EC 2.4.1.-), no gene assigned. MetaNetX MNXR94192.
- glucosyl-inner core oligosaccharide lipid A + UDPglucose -> galactosyl-glucosyl-inner core oligosaccharide lipid A + H+ + UDP in the cytoplasm. galactosyltransferase I (LPS core synthesis) (EC 2.4.1.-), no gene assigned. MetaNetX MNXR69104.
- galactosyl-glucosyl-inner core oligosaccharide lipid A + UDPglucose -> glucosyl-galactosyl-glucosyl-inner core oligosaccharide lipid A + H+ + UDP in the cytoplasm. glucosyltransferase II (LPS core synthesis) (EC 2.4.1.-), no gene assigned. MetaNetX MNXR69158.
- glucosyl-galactosyl-glucosyl-inner core oligosaccharide lipid A + UDPglucose -> glucosyl-glucosyl-galactosyl-glucosyl-inner core oligosaccharide lipid A + H+ + UDP in the cytoplasm. glucosyltransferase III (LPS core synthesis) (EC 2.4.1.-), no gene assigned. MetaNetX MNXR69159.
- ADP-L-glycero-D-manno-heptose + glucosyl-glucosyl-galactosyl-glucosyl-inner core oligosaccharide lipid A -> ADP + core oligosaccharide lipid A + H+ in the cytoplasm. heptosyltransferase IV (LPS core synthesis) (EC 2.4.1.56), no gene assigned. MetaNetX MNXR83109.
- CMP-3-deoxy-D-manno-octulosonate + 2,3,23-Tetrakis(beta-hydroxymyristoyl)-D-glucosaminyl-1,6-beta-D-glucosamine 1,4-bisphosphate -> CMP + H+ + KDO-lipid IV(A) in the cytoplasm. 3-deoxy-D-manno-octulosonic acid transferase (EC 2.4.99.12), no gene assigned. MetaNetX MNXR3619.
- D-Arabinose + Pyruvate -> 3-Deoxy-D-manno-2-octulosonate in the cytoplasm. 3-Deoxy-D-manno-octulosonate synthase (EC 4.1.2.23), no gene assigned. MetaNetX MNXR7083.
- Sedoheptulose 7-phosphate <-> D-Glycero-D-manno-heptose 7-phosphate in the cytoplasm. sedoheptulose 7-phosphate isomerase (reversible) (EC 5.3.1.-), no gene assigned. MetaNetX MNXR19002.
- ATP + D-Glycero-D-manno-heptose 7-phosphate -> ADP + D-Glycero-D-manno-heptose 1,7-bisphosphate + H+ in the cytoplasm. D-glycero-D-manno-heptose 7-phosphate kinase (EC 2.7.1.167, 2.7.7.70), no gene assigned. MetaNetX MNXR58824.
- D-Glycero-D-manno-heptose 1,7-bisphosphate + H2O -> D-Glycero-D-manno-heptose 1-phosphate + phosphate in the cytoplasm. D-glycero-D-manno-heptose 1,7-bisphosphate phosphatase (EC 3.1.3.82, 3.1.3.83), encoded by AYS09_RS04465. MetaNetX MNXR2786.
- ATP + D-Glycero-D-manno-heptose 1-phosphate + H+ -> ADP-D-glycero-D-manno-heptose + Diphosphate in the cytoplasm. D-glycero-D-manno-hepose 1-phosphate adenyltransferase (EC 2.7.1.167, 2.7.7.70), no gene assigned. MetaNetX MNXR74523.
- ADP-D-glycero-D-manno-heptose -> ADP-L-glycero-D-manno-heptose in the cytoplasm. ADP-D-glycero-D-manno-heptose epimerase (EC 5.1.3.20), encoded by AYS09_RS04460. MetaNetX MNXR74422.
- dTDP-4-dehydro-6-deoxy-L-mannose(2-) + H+ + NADPH <-> dTDP-L-rhamnose + NADP+ in the cytoplasm. dTDP-4-dehydrorhamnose reductase, reversible (EC 1.1.1.133), no gene assigned. MetaNetX MNXR69950.
- H2O + UDP-3-O-(3-hydroxytetradecanoyl)-N-acetylglucosamine -> Acetate + UDP-3-O-(3-hydroxytetradecanoyl)-D-glucosamine in the cytoplasm. UDP-3-O-acetylglucosamine deacetylase (EC 3.5.1.108), encoded by AYS09_RS01460 or WP_000815253.1. MetaNetX MNXR56025.
- (R)-3-Hydroxytetradecanoyl-[acyl-carrier protein] + UDP-3-O-(3-hydroxytetradecanoyl)-D-glucosamine -> acyl carrier protein + H+ + UDP-2,3-bis(3-hydroxytetradecanoyl)glucosamine in the cytoplasm. UDP-3-O-(3-hydroxymyristoyl)glucosamine acyltransferase (EC 2.3.1.191), encoded by AYS09_RS00450. MetaNetX MNXR38093.
- 2,3-Bis(3-hydroxytetradecanoyl)-beta-D-glucosaminyl 1-phosphate + UDP-2,3-bis(3-hydroxytetradecanoyl)glucosamine -> H+ + Lipid A Disaccharide + UDP in the cytoplasm. Lipid A disaccaride synthase (EC 2.4.1.182), encoded by AYS09_RS04500 or WP_001142261.1. MetaNetX MNXR55674.
- ATP + Lipid A Disaccharide -> ADP + H+ + 2,3,23-Tetrakis(beta-hydroxymyristoyl)-D-glucosaminyl-1,6-beta-D-glucosamine 1,4-bisphosphate in the cytoplasm. Tetraacyldisaccharide 4kinase (EC 2.7.1.130), encoded by AYS09_RS01115 or WP_000833977.1. MetaNetX MNXR5010.
- H2O + UDP-2,3-bis(3-hydroxytetradecanoyl)glucosamine -> 2 H+ + 2,3-Bis(3-hydroxytetradecanoyl)-beta-D-glucosaminyl 1-phosphate + UMP in the cytoplasm. UDP-sugar hydrolase (EC 3.6.1.45), no gene assigned. MetaNetX MNXR5314.

Genes: AYS09_RS04460, AYS09_RS00865, AYS09_RS04465, WP_000684648.1, AYS09_RS00860, AYS09_RS05235, AYS09_RS05755, AYS09_RS05725, AYS09_RS00615, WP_000656890.1, AYS09_RS00545, WP_000593745.1, AYS09_RS07305, AYS09_RS07420, AYS09_RS04500, WP_001142261.1, AYS09_RS01115, WP_000833977.1, AYS09_RS00450, AYS09_RS01460, WP_000815253.1